De Novo Triacylglycerol Biosynthesis TG(18:2(9Z,12Z)/20:3(5Z,8Z,11Z)/22:0) (SMP0075511, PW076527)

Organism: Bos taurus
Category: Metabolic

Reactions
1. NADH + Dihydroxyacetone phosphate + Hydrogen Ion => NAD + Glycerol 3-phosphate; catalyst: Glycerol-3-phosphate dehydrogenase [NAD(+)], cytoplasmic (GPD1)
2. Linoleoyl-CoA + Glycerol 3-phosphate => Coenzyme A + LPA(18:2(9Z,12Z)/0:0); catalyst: Dihydroxyacetone phosphate acyltransferase (GNPAT)
3. Transport: LPA(18:2(9Z,12Z)/0:0) [Mitochondrial Outer Membrane] => LPA(18:2(9Z,12Z)/0:0) [Endoplasmic Reticulum Membrane]
4. LPA(18:2(9Z,12Z)/0:0) + Meadoyl-CoA => Coenzyme A + PA(18:2(9Z,12Z)/20:3(5Z,8Z,11Z)); catalyst: 1-acyl-sn-glycerol-3-phosphate acyltransferase alpha (AGPAT1)
5. Water + PA(18:2(9Z,12Z)/20:3(5Z,8Z,11Z)) => Phosphate + DG(18:2(9Z,12Z)/20:3(5Z,8Z,11Z)/0:0); catalyst: Lipin 1 (LPIN1)
6. Docosanoyl-CoA + DG(18:2(9Z,12Z)/20:3(5Z,8Z,11Z)/0:0) => Coenzyme A + TG(18:2(9Z,12Z)/20:3(5Z,8Z,11Z)/22:0); catalyst: Diacylglycerol O-acyltransferase 1 (DGAT1)

Linked pathways
Glycolysis via Dihydroxyacetone phosphate

Proteins
Glycerol-3-phosphate dehydrogenase [NAD(+)], cytoplasmic (GPD1, Q5EA88); Dihydroxyacetone phosphate acyltransferase (GNPAT, A4IF87); Lipin 1 (LPIN1, E1BPE8); Diacylglycerol O-acyltransferase 1 (DGAT1, Q8MK44); 1-acyl-sn-glycerol-3-phosphate acyltransferase alpha (AGPAT1, Q95JH2)

Metabolites
Coenzyme A; DG(18:2(9Z,12Z)/20:3(5Z,8Z,11Z)/0:0); Dihydroxyacetone phosphate; Docosanoyl-CoA; Glycerol 3-phosphate; Hydrogen Ion; LPA(18:2(9Z,12Z)/0:0); Linoleoyl-CoA; Meadoyl-CoA; NAD; NADH; PA(18:2(9Z,12Z)/20:3(5Z,8Z,11Z)); Phosphate; TG(18:2(9Z,12Z)/20:3(5Z,8Z,11Z)/22:0); Water

Summary
A triglyceride (TG, triacylglycerol, TAG, or triacylglyceride) is an ester derived from glycerol and three fatty acids. Triglycerides are the main constituents of body fat in humans and other animals, as well as vegetable fat. They are also present in the blood to enable the bidirectional transference of adipose fat and blood glucose from the liver, and are a major component of human skin oils (Wikipedia). De novo biosynthesis of triglycerides is also known as the phosphatidic acid pathway, and it is mainly associated with the liver and adipose tissue. All membrane-localized enzymes are coloured dark green in the image. First, dihydroxyacetone phosphate (or glycerone phosphate) from glycolysis is used by the cytosolic enzyme glycerol-3-phosphate dehydrogenase [NAD(+)] to synthesize sn-glycerol 3-phosphate. Second, the mitochondrial outer membrane enzyme glycerol-3-phosphate acyltransferase esterifies an acyl-group to the sn-1 position of sn-glycerol 3-phosphate to form 1-acyl-sn-glycerol 3-phosphate (lysophosphatidic acid or LPA). The next three steps are localized to the endoplasmic reticulum membrane. The enzyme 1-acyl-sn-glycerol-3-phosphate acyltransferase converts LPA into phosphatidic acid (1,2-diacyl-sn-glycerol 3-phosphate) by esterifying an acyl-group to the sn-2 position of the glycerol backbone. Next, magnesium-dependent phosphatidate phosphatase catalyzes the conversion of phosphatidic acid into diacylglycerol. Last, the enzyme diacylglycerol O-acyltransferase synthesizes triacylglycerol from diacylglycerol and a fatty acyl-CoA.

References
PMID 8944226